SRR9220670.asm1 (Gibbons-Lab/2021_microbiome_course_data): genome-scale metabolic model of an organism or community that the file does not name
File SRR9220670.asm1.xml.gz in the GitHub repository Gibbons-Lab/2021_microbiome_course_data.
Description: This model was built with CarveMe version 1.5.1

The model has 2022 reactions, 1292 metabolites and 577 genes. Metabolites by compartment: cytosol 855, extracellular space 231, periplasm 206.
The model file names no subsystems; reactions are grouped by the subsystem or pathway that their identifiers have in BiGG, VMH, KEGG or MetaCyc, so a group may be only a fragment of its pathway.

Subsystems (reactions, genes):
- Exchange and demand reactions: 230, 0
- Transport, Inner Membrane: 163, 96
- Transport: 156, 107
- Alternate Carbon Metabolism: 104, 75
- Cofactor and Prosthetic Group Biosynthesis: 97, 67
- Glycerophospholipid metabolism: 88, 14
- Nucleotide Salvage Pathway: 87, 51
- Transport, Outer Membrane Porin: 66, 2
- Amino Acid Metabolism: 52, 24
- Inorganic Ion Transport and Metabolism: 44, 46
- Arginine and proline metabolism: 33, 25
- Cell Envelope Biosynthesis: 32, 22
- Transport, extracellular: 30, 34
- Glycolysis / Gluconeogenesis: 29, 36
- Purine and Pyrimidine Biosynthesis: 29, 28
- Oxidative Phosphorylation: 28, 27
- Methionine Metabolism: 24, 15
- PHAs Metabolism: 23, 1
- Murein Recycling: 23, 13
- Valine, leucine, and isoleucine metabolism: 22, 8
- Reactions with no subsystem: 21, 17
- Nucleotide Metabolism: 20, 13
- Tyrosine, Tryptophan, and Phenylalanine Metabolism: 19, 19
- Amino acids and related molecules: 18, 15
- Carbohydrates and related molecules: 17, 11
- Transport, Outer Membrane: 16, 0
- Histidine metabolism: 16, 12
- Threonine and Lysine Metabolism: 15, 17
- Starch and sucrose metabolism: 14, 11
- Butanoate metabolism: 14, 8
- Cysteine Metabolism: 13, 13
- Nitrogen metabolism: 13, 10
- Folate Metabolism: 13, 12
- Glycine and Serine Metabolism: 12, 12
- Cofactor and Prosthetic Group Metabolism: 12, 10
- Pentose phosphate pathway: 12, 11
- Murein Biosynthesis: 12, 6
- Fatty Acid Metabolism: 11, 3
- Pyruvate metabolism: 11, 15
- Citric Acid Cycle: 11, 7
- Purine metabolism: 11, 8
- Alanine and Aspartate Metabolism: 11, 15
- ATP-driven transport: 11, 14
- Membrane Lipid Metabolism: 10, 7
- Alternate Carbon and Nitrogen source, Amines and Polyamines Metabolism: 10, 3
- Xenobiotic tolerance: 10, 3
- Vitamins and Cofactor Biosynthesis: 9, 4
- Fructose and mannose metabolism: 8, 6
- Transport of unknown mechanism: 8, 0
- Polyprenyl Metabolism: 8, 2
- Glutamate metabolism: 8, 16
- Metabolite Repair: 8, 1
- Nucleotides and nucleic acids: 8, 3
- Transport, ABC system: 7, 10
- Alternate Carbon, Levulinate Metabolism: 7, 1
- Carbohydrate Metabolism: 7, 6
- Aromatic Compounds Degradation, B Ketoadipate pathway: 6, 1
- Aromatic Compound degradation: 6, 2
- Galactose metabolism: 6, 7
- Valine, leucine and isoleucine degradation: 6, 3
- Iron uptake and metabolism: 6, 3
- Energy Production and Conversion: 5, 3
- Methylglyoxal Metabolism: 5, 5
- Secondary transporters: 5, 4
- Nucleotides: 5, 2
- PEP-dependent transporter: 5, 10
- Glyoxylate and dicarboxylate metabolism: 5, 4
- Terpenoid backbone biosynthesis: 5, 2
- Anaplerotic Reactions: 5, 6
- Central Metabolism: 4, 5
- Selenoamino acid metabolism: 4, 3
- Lysine biosynthesis: 4, 5
- Redox Metabolism: 4, 4
- Pyrimidine metabolism: 4, 3
- Transport, solvent extrusion: 4, 2
- Folate biosynthesis: 4, 2
- Pyrimidine catabolism: 4, 4
- Fatty acid synthesis: 4, 6
- Oxidoreduction of electron transfer metabolites: 4, 4
- Glyoxylate Metabolism: 4, 2
- Thiamine metabolism: 3, 1
- Purine metabolism (De novo): 3, 3
- Vitamin B12 and protoheme metabolism: 3, 1
- Sulfur metabolism: 3, 1
- Phenylalanine, tyrosine and tryptophan biosynthesis: 3, 2
- Nicotinate and nicotinamide metabolism: 3, 2
- Glycine, serine and threonine metabolism: 3, 3
- Cell Envelope Biosynthesis, Cellulose Metabolism: 3, 0
- Energy Metabolism: 3, 7
- Lipid Metabolism: 3, 3
- Channel-type facilitator: 3, 3
- Cell Wall/Membrane/Envelope Metabolism: 3, 3
- Benzoate degradation: 2, 1
- Glycerolipid metabolism: 2, 4
- Tryptophan metabolism: 2, 4
- Other Amino Acid Metabolism: 2, 3
- beta-Alanine metabolism: 2, 1
- Membrane bioenergetics: 2, 1
- Phosphate and sulfur: 2, 0
- TCA cycle: 2, 2
- Lipids: 2, 5
- NAD Metabolism: 2, 1
- Biomass and maintenance functions: 2, 2
- Phosphonate and phosphate metabolism: 2, 1
- Inorganic polyphosphates metabolism: 2, 1
- Aminosugar metabolism: 2, 3
- 1 2 Propanediol Catabolism: 1, 0
- Pantothenate and CoA biosynthesis: 1, 0
- Aromatic Acid Breakdown: 1, 1
- Cofactor and Prosthetic Group Biosynthesis, Thiamine Metabolism: 1, 0
- Aminosugars metabolism: 1, 1
- Riboflavin metabolism: 1, 3
- Alternate Carbon, Butanediol Metabolism: 1, 1
- Vitamins & Cofactor Biosynthesis: 1, 0
- aminophosphonate metabolism: 1, 0
- Coenzymes and prosthetic groups: 1, 1
- Amino acid metabolism: Cysteine and Methionine metabolism: 1, 1
- IMP Biosynthesis: 1, 1
- Lysine degradation: 1, 0
- Ubiquinone Biosynthesis: 1, 0
- Cofactor and Prosthetic Group Biosynthesis, Pantothenate and CoA Biosynthesis: 1, 1
- Pentose and glucuronate interconversions: 1, 1
- Alternate Carbon and Nitrogen source, Nucleotide Metabolism: 1, 0
- Other function: 1, 1
- Carbon metabolism: 1, 1
- Alternate Carbon and Nitrogen source, D Amino acids Metabolism: 1, 0
- Methane metabolism: 1, 3
- One carbon pool by folate: 1, 1
- Photosynthesis: 1, 1
- Cholesterol metabolism: 1, 2
- Putative Transporters: 1, 1
- Alternate Carbon and Nitrogen source, Dipeptide Metabolism: 1, 0
- Hydrogen production: 1, 1
- Teichoic acid biosynthesis: 1, 1
- Sulfite metabolism: 1, 0
- Citrate cycle (TCA cycle): 1, 1
- Stickland Reaction: 1, 1
- Fatty acid elongation: 1, 5
- Cofactor and Prosthetic Group Biosynthesis, Terpenoid backbone biosynthesis: 1, 1
- Propanoate metabolism: 1, 0
- Cofactor biosynthesis: Folate biosynthesis: 1, 1
- Nitrite metabolism: 1, 1
- Respiratory chain: 1, 4
- Other: 1, 0
- NO3 transport: 1, 0
- Ubiquinone and other terpenoid-quinone biosynthesis: 1, 0
- Photorespiration/Glyoxylate Degredation: 1, 0
- Porphyrin and chlorophyll metabolism: 1, 0
- Vitamin B6 metabolism: 1, 0
- Phenylalanine metabolism: 1, 0
- Aromatic Compounds Degradation, Phenylacetyl CoA Catabolom: 1, 0
- Pyruvate metabolism/TCA Reactions: 1, 1
- CoA Biosynthesis: 1, 1
- Translation: 1, 1
- Raffinose Metabolism: 1, 2
- Alternate Carbon source: 1, 1
- Amino sugar and nucleotide sugar metabolism: 1, 1
- Peptidoglycan Metabolism: 1, 1
- Alanine, aspartate and glutamate metabolism: 1, 0

Biomass reaction Biomass reaction: 0.000223 10-Formyltetrahydrofolate + 0.513689 L-Alanine + 0.000223 S-Adenosyl-L-methionine + 0.295792 L-Arginine + 0.241055 L-Asparagine + 0.241055 L-Aspartate + 54.1248 ATP + 0.005205 Calcium + 0.005205 Chloride + 0.000576 Coenzyme A + 0.0001 Co2+ + 0.133508 CTP + 0.000709 Copper + 0.09158 L-Cysteine + 0.026166 DATP + 0.027017 DCTP + 0.027017 DGTP + 0.026166 DTTP + 0.000223 Flavin adenine dinucleotide oxidized + 0.006715 Fe2+ + 0.007808 Iron (Fe3+) + 0.26316 L-Glutamine + 0.26316 L-Glutamate + 0.612638 Glycine + 0.215096 GTP + 48.6015 H2O + 0.094738 L-Histidine + 0.290529 L-Isoleucine + 0.195193 Potassium + 0.450531 L-Leucine + 0.343161 L-Lysine + 0.153686 L-Methionine + 0.008675 Magnesium + 0.000223 5,10-Methylenetetrahydrofolate + 0.000691 Manganese + 0.0001 Menaquinol 8 + 0.001831 Nicotinamide adenine dinucleotide + 0.000447 Nicotinamide adenine dinucleotide phosphate + 0.185265 L-Phenylalanine + 0.221055 L-Proline + 0.000223 Pyridoxal 5'-phosphate + 0.000223 Riboflavin C17H20N4O6 + 0.215792 L-Serine + 0.004338 Sulfate + 0.000223 5,6,7,8-Tetrahydrofolate + 0.000223 Thiamine diphosphate + 0.253687 L-Threonine + 0.056843 L-Tryptophan + 0.137896 L-Tyrosine + 0.1 Undecaprenyl-diphospho-N-acetylmuramoyl-(N-acetylglucosamine)-L-ala-D-glu-meso-2,6-diaminopimeloyl-D-ala-D-ala + 0.144104 UTP + 0.423162 L-Valine + 0.000341 Zinc => 53.95 ADP + 53.95 H+ + 53.9457 Phosphate + 0.773903 Diphosphate